Arginine and proline metabolism in an organism or community that the file does not name
Subsystem of bin18.mdl (vicru93/Community-scale-metabolic-modelling-in-AD), a genome-scale metabolic model of an organism or community that the file does not name. It holds 24 reactions and 44 genes.
The model file names no subsystems; reactions are grouped by the subsystem or pathway that their identifiers have in BiGG, VMH, KEGG or MetaCyc, so a group may be only a fragment of its pathway.

reaction | equation | compartment | EC | gene rule | PMID
L-Arginine iminohydrolase | H2O + L-Arginine => NH3 + Citrulline | cytosol | 3.5.3.6 | bin18_SPAdes_re-assembly_contigs.fa_assembly.RAST.CDS.368 and bin18_SPAdes_re-assembly_contigs.fa_assembly.RAST.CDS.368_mRNA | -
N-acetyl-L-citrulline amidohydrolase | H2O + N-Acetyl-L-citrulline <=> Acetate + Citrulline | cytosol | 3.5.1.16 | bin18_SPAdes_re-assembly_contigs.fa_assembly.RAST.CDS.507 and bin18_SPAdes_re-assembly_contigs.fa_assembly.RAST.CDS.507_mRNA and bin18_SPAdes_re-assembly_contigs.fa_assembly.RAST.CDS.621_mRNA and bin18_SPAdes_re-assembly_contigs.fa_assembly.RAST.CDS.621 | -
N2-Acetyl-L-ornithine amidohydrolase | H2O + N-Acetylornithine <=> Acetate + Ornithine | cytosol | 3.5.1.16, 3.5.1.14 | bin18_SPAdes_re-assembly_contigs.fa_assembly.RAST.CDS.507 and bin18_SPAdes_re-assembly_contigs.fa_assembly.RAST.CDS.507_mRNA and bin18_SPAdes_re-assembly_contigs.fa_assembly.RAST.CDS.621_mRNA and bin18_SPAdes_re-assembly_contigs.fa_assembly.RAST.CDS.621 | -
N2-Acetyl-L-ornithine:L-glutamate N-acetyltransferase | L-Glutamate + N-Acetylornithine <=> Ornithine + N-Acetyl-L-glutamate | cytosol | 2.3.1.35 | bin18_SPAdes_re-assembly_contigs.fa_assembly.RAST.CDS.576 | -
Carbamoyl-phosphate:L-ornithine carbamoyltransferase | Ornithine + Carbamoylphosphate => Phosphate + H+ + Citrulline | cytosol | 2.1.3.3 | bin18_SPAdes_re-assembly_contigs.fa_assembly.RAST.CDS.1354 and bin18_SPAdes_re-assembly_contigs.fa_assembly.RAST.CDS.1354_mRNA | -
ATP:N-acetyl-L-glutamate 5-phosphotransferase | ATP + N-Acetyl-L-glutamate <=> ADP + n-acetylglutamyl-phosphate | cytosol | 2.7.2.8 | bin18_SPAdes_re-assembly_contigs.fa_assembly.RAST.CDS.577_mRNA and bin18_SPAdes_re-assembly_contigs.fa_assembly.RAST.CDS.577 | -
N-acetyl-L-glutamate-5-semialdehyde:NADP+ 5-oxidoreductase (phosphrylating) | NADPH + H+ + n-acetylglutamyl-phosphate => NADP + Phosphate + 2-Acetamido-5-oxopentanoate | cytosol | 1.2.1.38 | bin18_SPAdes_re-assembly_contigs.fa_assembly.RAST.CDS.575 and bin18_SPAdes_re-assembly_contigs.fa_assembly.RAST.CDS.575_mRNA | -
N2-Acetyl-L-ornithine:2-oxoglutarate aminotransferase | 2-Oxoglutarate + N-Acetylornithine <=> L-Glutamate + 2-Acetamido-5-oxopentanoate | cytosol | 2.6.1.11 | bin18_SPAdes_re-assembly_contigs.fa_assembly.RAST.CDS.578 and bin18_SPAdes_re-assembly_contigs.fa_assembly.RAST.CDS.578_mRNA | -
ATP:L-glutamate 5-phosphotransferase | ATP + L-Glutamate => ADP + L-Glutamyl 5-phosphate | cytosol | 2.7.2.11 | bin18_SPAdes_re-assembly_contigs.fa_assembly.RAST.CDS.1725 | -
L-glutamate-5-semialdehyde:NADP+ 5-oxidoreductase (phosphorylating) | NADPH + H+ + L-Glutamyl 5-phosphate => NADP + Phosphate + L-Glutamate5-semialdehyde | cytosol | 1.2.1.41 | bin18_SPAdes_re-assembly_contigs.fa_assembly.RAST.CDS.1880 and bin18_SPAdes_re-assembly_contigs.fa_assembly.RAST.CDS.1726 and bin18_SPAdes_re-assembly_contigs.fa_assembly.RAST.CDS.1726_mRNA and bin18_SPAdes_re-assembly_contigs.fa_assembly.RAST.CDS.1880_mRNA | -
L-glutamate 5-semialdehyde dehydratase (spontaneous) | L-Glutamate5-semialdehyde => H2O + H+ + 1-Pyrroline-5-carboxylate | cytosol | - | - | -
L-Proline:NADP+ 5-oxidoreductase | NADP + L-Proline <=> NADPH + 2 H+ + 1-Pyrroline-5-carboxylate | cytosol | 1.5.1.2 | bin18_SPAdes_re-assembly_contigs.fa_assembly.RAST.CDS.1581_mRNA and bin18_SPAdes_re-assembly_contigs.fa_assembly.RAST.CDS.1581 | -
L-Proline:NAD+ 5-oxidoreductase | NAD + L-Proline <=> NADH + 2 H+ + 1-Pyrroline-5-carboxylate | cytosol | 1.5.1.2 | bin18_SPAdes_re-assembly_contigs.fa_assembly.RAST.CDS.1581_mRNA and bin18_SPAdes_re-assembly_contigs.fa_assembly.RAST.CDS.1581 | -
Acetyl-CoA:L-glutamate N-acetyltransferase | Acetyl-CoA + L-Glutamate => CoA + H+ + N-Acetyl-L-glutamate | cytosol | 2.3.1.1 | bin18_SPAdes_re-assembly_contigs.fa_assembly.RAST.CDS.576 | -
L-arginine carboxy-lyase (agmatine-forming) | L-Arginine + H+ => CO2 + Agmatine | cytosol | 4.1.1.19 | bin18_SPAdes_re-assembly_contigs.fa_assembly.RAST.CDS.528 and bin18_SPAdes_re-assembly_contigs.fa_assembly.RAST.CDS.528_mRNA | -
Agmatine amidinohydrolase | H2O + Agmatine => Urea + Putrescine | cytosol | 3.5.3.11 | bin18_SPAdes_re-assembly_contigs.fa_assembly.RAST.CDS.526_mRNA and bin18_SPAdes_re-assembly_contigs.fa_assembly.RAST.CDS.526 | -
Urea:carbon-dioxide ligase (ADP-forming) | ATP + Urea + H2CO3 => ADP + Phosphate + H+ + Allophanate | cytosol | 6.3.4.6 | - | -
Urea-1-carboxylate amidohydrolase | H2O + 3 H+ + Allophanate => 2 CO2 + 2 NH3 | cytosol | 3.5.1.54 | bin18_SPAdes_re-assembly_contigs.fa_assembly.RAST.CDS.1764_mRNA and bin18_SPAdes_re-assembly_contigs.fa_assembly.RAST.CDS.1763 and bin18_SPAdes_re-assembly_contigs.fa_assembly.RAST.CDS.1764 and bin18_SPAdes_re-assembly_contigs.fa_assembly.RAST.CDS.1763_mRNA | -
carboxyspermidine:NADP+ oxidoreductase | NADPH + H+ + Putrescine + L-Aspartate4-semialdehyde <=> H2O + NADP + (2S)-2-amino-5-[(3-aminopropyl)amino]pentanoate | cytosol | 1.5.1.-, 1.5.1.43 | bin18_SPAdes_re-assembly_contigs.fa_assembly.RAST.CDS.525 and bin18_SPAdes_re-assembly_contigs.fa_assembly.RAST.CDS.525_mRNA | -
carboxyspermidine carboxy-lyase (spermidine-forming) | H+ + (2S)-2-amino-5-[(3-aminopropyl)amino]pentanoate => CO2 + Spermidine | cytosol | 4.1.1.96, 4.1.1.- | bin18_SPAdes_re-assembly_contigs.fa_assembly.RAST.CDS.524_mRNA and bin18_SPAdes_re-assembly_contigs.fa_assembly.RAST.CDS.524 and bin18_SPAdes_re-assembly_contigs.fa_assembly.RAST.CDS.1981_mRNA and bin18_SPAdes_re-assembly_contigs.fa_assembly.RAST.CDS.1981 | -
4-Aminobutyraldehyde:NAD+ oxidoreductase | H2O + NADP + 4-Aminobutanal => NADPH + 2 H+ + GABA | cytosol | 1.2.1.3 | bin18_SPAdes_re-assembly_contigs.fa_assembly.RAST.CDS.609 and bin18_SPAdes_re-assembly_contigs.fa_assembly.RAST.CDS.1237_mRNA and bin18_SPAdes_re-assembly_contigs.fa_assembly.RAST.CDS.609_mRNA and bin18_SPAdes_re-assembly_contigs.fa_assembly.RAST.CDS.1237 | -
4-aminobutanal:NAD+ 1-oxidoreductase | H2O + NAD + 4-Aminobutanal => NADH + 2 H+ + GABA | cytosol | 1.2.1.-, 1.2.1.3, 1.2.1.19 | bin18_SPAdes_re-assembly_contigs.fa_assembly.RAST.CDS.609 and bin18_SPAdes_re-assembly_contigs.fa_assembly.RAST.CDS.1237_mRNA and bin18_SPAdes_re-assembly_contigs.fa_assembly.RAST.CDS.609_mRNA and bin18_SPAdes_re-assembly_contigs.fa_assembly.RAST.CDS.1237 | -
rxn05129 | Phosphocreatine => Phosphate + Creatinine | cytosol | - | - | -
Creatinine iminohydrolase | H2O + H+ + Creatinine <=> NH3 + N-Methylhydantoin | cytosol | 3.5.4.21, 3.5.4.1 | bin18_SPAdes_re-assembly_contigs.fa_assembly.RAST.CDS.687_mRNA and bin18_SPAdes_re-assembly_contigs.fa_assembly.RAST.CDS.687 and bin18_SPAdes_re-assembly_contigs.fa_assembly.RAST.CDS.1451 and bin18_SPAdes_re-assembly_contigs.fa_assembly.RAST.CDS.1451_mRNA | -